Pathway: Biosynthesis of cofactors - Acinetobacter sp. Z1
KEGG pathway acik01240
Organism: Acinetobacter sp. Z1 (Prokaryotes > Bacteria > other Gammaproteobacteria > Acinetobacter)
Genes are placed on KEGG's reference pathway by orthology. The organism may not use every step.
Only part of this genome's gene assignments is listed here.
Class: Pathway map

## Heme biosynthesis, plants and bacteria, glutamate => heme (module M00121, complete in this genome)
Step 1: L-Glutamate => L-Glutamyl-tRNA(Glu). tRNA(Glu) + L-Glutamate + ATP <=> L-Glutamyl-tRNA(Glu) + Diphosphate + AMP (R05578, EC 6.1.1.17). Catalysed by glutamyl-tRNA synthetase: gltX (NGC85_01530).
Step 2: L-Glutamyl-tRNA(Glu) => (S)-4-Amino-5-oxopentanoate. L-Glutamyl-tRNA(Glu) + NADPH + H+ <=> (S)-4-Amino-5-oxopentanoate + tRNA(Glu) + NADP+ (R04109, EC 1.2.1.70). Catalysed by glutamyl-tRNA reductase: hemA (NGC85_12610).
Step 3: (S)-4-Amino-5-oxopentanoate => 5-Aminolevulinate. Reaction R02272.
Step 4: 5-Aminolevulinate => Porphobilinogen. 2 5-Aminolevulinate <=> Porphobilinogen + 2 H2O (R00036, EC 4.2.1.24). Catalysed by porphobilinogen synthase: hemB (NGC85_12295).
Step 5: Porphobilinogen => Hydroxymethylbilane. 4 Porphobilinogen + H2O <=> Hydroxymethylbilane + 4 Ammonia (R00084, EC 2.5.1.61). Catalysed by hydroxymethylbilane synthase: hemC (NGC85_15470).
Step 6: Hydroxymethylbilane => Uroporphyrinogen III. Reaction R03165.
Step 7: Uroporphyrinogen III => Coproporphyrinogen III. Uroporphyrinogen III <=> Coproporphyrinogen III + 4 CO2 (R03197, EC 4.1.1.37). Catalysed by uroporphyrinogen decarboxylase: hemE (NGC85_11600).
Step 8: Coproporphyrinogen III => Protoporphyrinogen IX. Coproporphyrinogen III + Oxygen <=> Protoporphyrinogen IX + 2 CO2 + 2 H2O (R03220, EC 1.3.3.3). Catalysed by coproporphyrinogen III oxidase: hemF (NGC85_02035).
Step 9: Protoporphyrinogen IX => Protoporphyrin. Reaction R03222 or R09489 or R12605.
Step 10: Protoporphyrin => Heme. Protoporphyrin + Fe2+ <=> Heme + 2 H+ (R00310, EC 4.98.1.1). Catalysed by protoporphyrin/coproporphyrin ferrochelatase: hemH (NGC85_14850).

## Lipoic acid biosynthesis, plants and bacteria, octanoyl-ACP => dihydrolipoyl-E2/H (module M00881, complete in this genome)
Step 1: Octanoyl-[acp] => [Lipoyl-carrier protein E2]-N6-octanoyl-L-lysine. Octanoyl-[acp] + Lipoyl-carrier protein E2 <=> [Lipoyl-carrier protein E2]-N6-octanoyl-L-lysine + Acyl-carrier protein (R12427, EC 2.3.1.181). Catalysed by lipoyl(octanoyl) transferase: lipB (NGC85_04135).
Step 2: [Lipoyl-carrier protein E2]-N6-octanoyl-L-lysine => Enzyme N6-(dihydrolipoyl)lysine. [Lipoyl-carrier protein E2]-N6-octanoyl-L-lysine + [Fe-S] cluster scaffold protein carrying a [4Fe-4S]2+ cluster + 2 S-Adenosyl-L-methionine + 2 Reduced [2Fe-2S] ferredoxin + 8 H+ <=> Enzyme N6-(dihydrolipoyl)lysine + [Fe-S] cluster scaffold protein + 2 Hydrogen sulfide + 4 Fe2+ + 2 L-Methionine + 2 5'-Deoxyadenosine + 2 Oxidized [2Fe-2S] ferredoxin (R12423, EC 2.8.1.8). Catalysed by lipoyl synthase: lipA (NGC85_09535).
Step 3: From the substrate of step 1: Octanoyl-[acp] => [Glycine cleavage system H]-N6-octanoyl-L-lysine. Octanoyl-[acp] + Glycine cleavage system H <=> [Glycine cleavage system H]-N6-octanoyl-L-lysine + Acyl-carrier protein (R12428, EC 2.3.1.181). Catalysed by lipoyl(octanoyl) transferase: lipB.
Step 4: [Glycine cleavage system H]-N6-octanoyl-L-lysine => Dihydrolipoylprotein. [Glycine cleavage system H]-N6-octanoyl-L-lysine + [Fe-S] cluster scaffold protein carrying a [4Fe-4S]2+ cluster + 2 S-Adenosyl-L-methionine + 2 Reduced [2Fe-2S] ferredoxin + 8 H+ <=> Dihydrolipoylprotein + [Fe-S] cluster scaffold protein + 2 Hydrogen sulfide + 4 Fe2+ + 2 L-Methionine + 2 5'-Deoxyadenosine + 2 Oxidized [2Fe-2S] ferredoxin (R12424, EC 2.8.1.8). Catalysed by lipoyl synthase: lipA.

## Biotin biosynthesis, pimeloyl-ACP/CoA => biotin (module M00123, complete in this genome)
Step 1: Pimeloyl-[acyl-carrier protein] => 8-Amino-7-oxononanoate. Reaction R10124.
Step 2: New starting compound: Pimeloyl-CoA => 8-Amino-7-oxononanoate. Reaction R03210.
Step 3: 8-Amino-7-oxononanoate => 7,8-Diaminononanoate. S-Adenosyl-L-methionine + 8-Amino-7-oxononanoate <=> S-Adenosyl-4-methylthio-2-oxobutanoate + 7,8-Diaminononanoate (R03231, EC 2.6.1.62). Catalysed by adenosylmethionine---8-amino-7-oxononanoate aminotransferase: bioA (NGC85_12850).
Step 4: 7,8-Diaminononanoate => Dethiobiotin. ATP + 7,8-Diaminononanoate + CO2 <=> ADP + Orthophosphate + Dethiobiotin (R03182, EC 6.3.3.3). Catalysed by dethiobiotin synthetase: bioD (NGC85_12835).
Step 5: Dethiobiotin => Biotin. Dethiobiotin + Sulfur donor + 2 S-Adenosyl-L-methionine + 2 e- + 2 H+ <=> Biotin + 2 L-Methionine + 2 5'-Deoxyadenosine (R01078, EC 2.8.1.6). Catalysed by biotin synthase: bioB (NGC85_09675).

## Adenine ribonucleotide biosynthesis, IMP => ADP,ATP (module M00049, complete in this genome)
Step 1: IMP => N6-(1,2-Dicarboxyethyl)-AMP. Reaction R01135.
Step 2: N6-(1,2-Dicarboxyethyl)-AMP => AMP. N6-(1,2-Dicarboxyethyl)-AMP <=> Fumarate + AMP (R01083, EC 4.3.2.2). Catalysed by adenylosuccinate lyase: purB (NGC85_11030).
Step 3: AMP => ADP. Reaction R00127 or R00333.
Step 4: ADP => ATP. ATP + NDP <=> ADP + Nucleoside triphosphate (R00331, EC 2.7.4.6). Catalysed by nucleoside-diphosphate kinase: ndk (NGC85_02880).

## Glutathione biosynthesis, glutamate => glutathione (module M00118, complete in this genome)
Step 1: L-Glutamate => gamma-L-Glutamyl-L-cysteine. ATP + L-Glutamate + L-Cysteine <=> ADP + Orthophosphate + gamma-L-Glutamyl-L-cysteine (R00894, EC 6.3.2.2). Catalysed by glutamate---cysteine ligase: gshA (NGC85_00515).
Step 2: gamma-L-Glutamyl-L-cysteine => Glutathione. ATP + gamma-L-Glutamyl-L-cysteine + Glycine <=> ADP + Orthophosphate + Glutathione (R00497, EC 6.3.2.3). Catalysed by glutathione synthase: gshB (NGC85_00710).

## Siroheme biosynthesis, glutamyl-tRNA => siroheme (module M00846, partly present)
Step 1: L-Glutamyl-tRNA(Glu) => (S)-4-Amino-5-oxopentanoate. Reaction R04109 (hemA), as in step 2 of module M00121.
Step 2: (S)-4-Amino-5-oxopentanoate => 5-Aminolevulinate. Reaction R02272.
Step 3: 5-Aminolevulinate => Porphobilinogen. Reaction R00036 (hemB), as in step 4 of module M00121.
Step 4: Porphobilinogen => Hydroxymethylbilane. Reaction R00084 (hemC), as in step 5 of module M00121.
Step 5: Hydroxymethylbilane => Uroporphyrinogen III. Reaction R03165.
Step 6: Uroporphyrinogen III => Precorrin 2. 2 S-Adenosyl-L-methionine + Uroporphyrinogen III <=> 2 S-Adenosyl-L-homocysteine + Precorrin 2 (R03194, EC 2.1.1.107). Catalysed by uroporphyrin-III C-methyltransferase / precorrin-2 dehydrogenase / sirohydrochlorin ferrochelatase: cysG (NGC85_04100).
Step 7: Precorrin 2 => Sirohydrochlorin. Precorrin 2 + NAD+ <=> Sirohydrochlorin + NADH + H+ (R03947, EC 1.3.1.76). Catalysed by uroporphyrin-III C-methyltransferase / precorrin-2 dehydrogenase / sirohydrochlorin ferrochelatase: cysG.
Step 8: Sirohydrochlorin => Siroheme. Siroheme + 2 H+ <=> Fe2+ + Sirohydrochlorin (R02864, EC 4.99.1.4). Catalysed by uroporphyrin-III C-methyltransferase / precorrin-2 dehydrogenase / sirohydrochlorin ferrochelatase: cysG.

## Pyridoxal phosphate biosynthesis, erythrose-4P => pyridoxal-P (module M00124, partly present)
Step 1: D-Erythrose 4-phosphate <=> 4-Phospho-D-erythronate. Reaction R01825.
Step 2: 4-Phospho-D-erythronate <=> 2-Oxo-3-hydroxy-4-phosphobutanoate. Reaction R04210.
Step 3: 2-Oxo-3-hydroxy-4-phosphobutanoate <=> O-Phospho-4-hydroxy-L-threonine. O-Phospho-4-hydroxy-L-threonine + 2-Oxoglutarate <=> 2-Oxo-3-hydroxy-4-phosphobutanoate + L-Glutamate (R05085, EC 2.6.1.52). Catalysed by phosphoserine aminotransferase: serC (NGC85_05280).
Step 4: O-Phospho-4-hydroxy-L-threonine => 2-Amino-3-oxo-4-phosphonooxybutyrate. O-Phospho-4-hydroxy-L-threonine + NAD+ <=> 2-Amino-3-oxo-4-phosphonooxybutyrate + NADH + H+ (R05681, EC 1.1.1.262). Catalysed by 4-hydroxythreonine-4-phosphate dehydrogenase: pdxA (NGC85_02850).
Step 5: 2-Amino-3-oxo-4-phosphonooxybutyrate => 3-Amino-2-oxopropyl phosphate. 2-Amino-3-oxo-4-phosphonooxybutyrate <=> 3-Amino-2-oxopropyl phosphate + CO2 (R07406, EC 1.1.1.262). Catalysed by 4-hydroxythreonine-4-phosphate dehydrogenase: pdxA.
Step 6: 3-Amino-2-oxopropyl phosphate => Pyridoxine phosphate. 3-Amino-2-oxopropyl phosphate + 1-Deoxy-D-xylulose 5-phosphate <=> Pyridoxine phosphate + Orthophosphate + 2 H2O (R05838, EC 2.6.99.2). Catalysed by pyridoxine 5-phosphate synthase: pdxJ (NGC85_06015).
Step 7: Pyridoxine phosphate => Pyridoxal phosphate. Pyridoxine phosphate + Oxygen <=> Hydrogen peroxide + Pyridoxal phosphate (R00278, EC 1.4.3.5). Catalysed by pyridoxamine 5'-phosphate oxidase: pdxH (NGC85_00810).

## Pyrimidine ribonucleotide biosynthesis, UMP => UDP/UTP,CDP/CTP (module M00052, partly present)
Step 1: UMP <=> UDP. ATP + UMP <=> ADP + UDP (R00158, EC 2.7.4.22). Catalysed by uridylate kinase: pyrH (NGC85_08755).
Step 2: UDP <=> UTP. ATP + UDP <=> ADP + UTP (R00156, EC 2.7.4.6). Catalysed by nucleoside-diphosphate kinase: ndk.
Step 3: UTP => CTP. Reaction R00571 or R00573.
Step 4: CTP <=> CDP. ATP + CDP <=> ADP + CTP (R00570, EC 2.7.4.6). Catalysed by nucleoside-diphosphate kinase: ndk.

## Pantothenate biosynthesis, valine/L-aspartate => pantothenate (module M00119, partly present)
Step 1: L-Valine <=> 3-Methyl-2-oxobutanoic acid. L-Valine + 2-Oxoglutarate <=> 3-Methyl-2-oxobutanoic acid + L-Glutamate (R01214, EC 2.6.1.42). Catalysed by branched-chain amino acid aminotransferase: NGC85_02980.
Step 2: 3-Methyl-2-oxobutanoic acid => 2-Dehydropantoate. 5,10-Methylenetetrahydrofolate + 3-Methyl-2-oxobutanoic acid + H2O <=> Tetrahydrofolate + 2-Dehydropantoate (R01226, EC 2.1.2.11). Catalysed by 3-methyl-2-oxobutanoate hydroxymethyltransferase: panB (NGC85_13760).
Step 3: 2-Dehydropantoate => (R)-Pantoate. Reaction R02472.
Step 4: New starting compound: L-Aspartate => beta-Alanine. Reaction R00489.
Step 5: (R)-Pantoate + beta-Alanine => Pantothenate. ATP + (R)-Pantoate + beta-Alanine <=> AMP + Diphosphate + Pantothenate (R02473, EC 6.3.2.1). Catalysed by pantoate--beta-alanine ligase: panC (NGC85_13755).

## Thiamine biosynthesis, archaea, AIR (+ NAD+) => TMP/TPP (module M00896, partly present)
Step 1: Glycine + NAD+ => ADP-5-ethyl-4-methylthiazole-2-carboxylate. Reaction R12026.
Step 2: ADP-5-ethyl-4-methylthiazole-2-carboxylate => 2-(2-Carboxy-4-methylthiazol-5-yl)ethyl phosphate. Reaction R10711.
Step 3: New starting compound: Aminoimidazole ribotide => 4-Amino-2-methyl-5-(phosphooxymethyl)pyrimidine. Aminoimidazole ribotide + S-Adenosyl-L-methionine <=> 4-Amino-2-methyl-5-(phosphooxymethyl)pyrimidine + 5'-Deoxyadenosine + L-Methionine + Formate + CO (R03472, EC 4.1.99.17). Catalysed by phosphomethylpyrimidine synthase: thiC (NGC85_15505).
Step 4: 4-Amino-2-methyl-5-(phosphooxymethyl)pyrimidine => 4-Amino-5-hydroxymethyl-2-methylpyrimidine diphosphate. Reaction R04509.
Step 5: 4-Amino-5-hydroxymethyl-2-methylpyrimidine diphosphate + 2-(2-Carboxy-4-methylthiazol-5-yl)ethyl phosphate => Thiamin monophosphate. 4-Amino-5-hydroxymethyl-2-methylpyrimidine diphosphate + 2-(2-Carboxy-4-methylthiazol-5-yl)ethyl phosphate <=> Thiamin monophosphate + Diphosphate + CO2 (R10712, EC 2.5.1.3). Catalysed by thiamine-phosphate pyrophosphorylase: thiE (NGC85_12010).
Step 6: Thiamin monophosphate => Thiamin diphosphate. ATP + Thiamin monophosphate <=> ADP + Thiamin diphosphate (R00617, EC 2.7.4.16). Catalysed by thiamine-monophosphate kinase: thiL (NGC85_00365).

## Further reactions
  Malonyl-[acyl-carrier protein] => Malonyl-[acp] methyl ester. S-Adenosyl-L-methionine + Malonyl-[acyl-carrier protein] <=> S-Adenosyl-L-homocysteine + Malonyl-[acp] methyl ester (R09543, EC 2.1.1.197). Catalysed by malonyl-CoA O-methyltransferase: bioC (NGC85_12840).
  Malonyl-[acp] methyl ester => 3-Ketoglutaryl-[acp] methyl ester. Malonyl-[acp] methyl ester + Malonyl-[acyl-carrier protein] <=> 3-Ketoglutaryl-[acp] methyl ester + CO2 + Acyl-carrier protein (R10115, EC 2.3.1.41). Catalysed by 3-oxoacyl-[acyl-carrier-protein] synthase I: NGC85_12525.
  Glutaryl-[acp] methyl ester => 3-Ketopimeloyl-[acp] methyl ester. Glutaryl-[acp] methyl ester + Malonyl-[acyl-carrier protein] <=> 3-Ketopimeloyl-[acp] methyl ester + CO2 + Acyl-carrier protein (R10119, EC 2.3.1.41). Catalysed by 3-oxoacyl-[acyl-carrier-protein] synthase I: NGC85_12525.
  GTP => 2,5-Diamino-6-(5-phospho-D-ribosylamino)pyrimidin-4(3H)-one. GTP + 4 H2O <=> Formate + 2,5-Diamino-6-(5-phospho-D-ribosylamino)pyrimidin-4(3H)-one + 2 Orthophosphate (R00425, EC 3.5.4.25). Catalysed by GTP cyclohydrolase II: ribA (NGC85_02045); 3,4-dihydroxy 2-butanone 4-phosphate synthase / GTP cyclohydrolase II: ribBA (NGC85_00380).
  2,5-Diamino-6-(5-phospho-D-ribosylamino)pyrimidin-4(3H)-one => 5-Amino-6-(5'-phosphoribosylamino)uracil. 2,5-Diamino-6-(5-phospho-D-ribosylamino)pyrimidin-4(3H)-one + H2O <=> 5-Amino-6-(5'-phosphoribosylamino)uracil + Ammonia (R03459, EC 3.5.4.26). Catalysed by diaminohydroxyphosphoribosylaminopyrimidine deaminase / 5-amino-6-(5-phosphoribosylamino)uracil reductase: ribD (NGC85_15655).
  5-Amino-6-(5'-phosphoribosylamino)uracil => 5-Amino-6-(5'-phospho-D-ribitylamino)uracil. 5-Amino-6-(5'-phospho-D-ribitylamino)uracil + NADP+ <=> 5-Amino-6-(5'-phosphoribosylamino)uracil + NADPH + H+ (R03458, EC 1.1.1.193). Catalysed by diaminohydroxyphosphoribosylaminopyrimidine deaminase / 5-amino-6-(5-phosphoribosylamino)uracil reductase: ribD.
  D-Ribulose 5-phosphate => L-3,4-Dihydroxybutan-2-one 4-phosphate. D-Ribulose 5-phosphate <=> L-3,4-Dihydroxybutan-2-one 4-phosphate + Formate (R07281, EC 4.1.99.12). Catalysed by 3,4-dihydroxy 2-butanone 4-phosphate synthase: ribB (NGC85_12685); 3,4-dihydroxy 2-butanone 4-phosphate synthase / GTP cyclohydrolase II: ribBA.
  5-Amino-6-(1-D-ribitylamino)uracil + L-3,4-Dihydroxybutan-2-one 4-phosphate => 6,7-Dimethyl-8-(D-ribityl)lumazine. 5-Amino-6-(1-D-ribitylamino)uracil + L-3,4-Dihydroxybutan-2-one 4-phosphate <=> 6,7-Dimethyl-8-(D-ribityl)lumazine + 2 H2O + Orthophosphate (R04457, EC 2.5.1.78). Catalysed by 6,7-dimethyl-8-ribityllumazine synthase: ribE (NGC85_00375).
  4-Hydroxybenzoate + all-trans-Polyprenyl diphosphate => 4-Hydroxy-3-polyprenylbenzoate. all-trans-Polyprenyl diphosphate + 4-Hydroxybenzoate <=> 4-Hydroxy-3-polyprenylbenzoate + Diphosphate (R05000, EC 2.5.1.39). Catalysed by 4-hydroxybenzoate polyprenyltransferase: ubiA (NGC85_11520).
  2-Polyprenyl-6-hydroxyphenol => 2-Polyprenyl-6-methoxyphenol. 2-Polyprenyl-6-hydroxyphenol + S-Adenosyl-L-methionine <=> 2-Polyprenyl-6-methoxyphenol + S-Adenosyl-L-homocysteine (R08769, EC 2.1.1.222). Catalysed by 2-polyprenyl-6-hydroxyphenyl methylase / 3-demethylubiquinone-9 3-methyltransferase: ubiG (NGC85_16585).
  2-Polyprenyl-6-methoxyphenol => 2-Methoxy-6-all-trans-polyprenyl-1,4-benzoquinol. 2-Polyprenyl-6-methoxyphenol + Oxygen <=> 2-Methoxy-6-all-trans-polyprenyl-1,4-benzoquinol + H2O (R12658, EC 1.14.13.-). Catalysed by 2-octaprenyl-6-methoxyphenol hydroxylase: ubiH (NGC85_11795).
  3-Demethylubiquinol => Ubiquinol. S-Adenosyl-L-methionine + 3-Demethylubiquinol <=> S-Adenosyl-L-homocysteine + Ubiquinol (R12657, EC 2.1.1.64). Catalysed by 2-polyprenyl-6-hydroxyphenyl methylase / 3-demethylubiquinone-9 3-methyltransferase: ubiG.
  Adenosyl cobinamide => Adenosyl cobinamide phosphate. Adenosyl cobinamide + ATP <=> Adenosyl cobinamide phosphate + ADP (R05221, EC 2.7.1.156). Catalysed by adenosylcobinamide kinase / adenosylcobinamide-phosphate guanylyltransferase: cobU (NGC85_08610).
  Adenosyl cobinamide => Adenosyl cobinamide phosphate. Adenosyl cobinamide + GTP <=> Adenosyl cobinamide phosphate + GDP (R06558, EC 2.7.1.156). Catalysed by adenosylcobinamide kinase / adenosylcobinamide-phosphate guanylyltransferase: cobU.
  Adenosyl cobinamide phosphate => Adenosine-GDP-cobinamide. Adenosyl cobinamide phosphate + GTP <=> Adenosine-GDP-cobinamide + Diphosphate (R05222, EC 2.7.7.62). Catalysed by adenosylcobinamide kinase / adenosylcobinamide-phosphate guanylyltransferase: cobU.
  Dimethylbenzimidazole => N1-(5-Phospho-alpha-D-ribosyl)-5,6-dimethylbenzimidazole. Nicotinate D-ribonucleotide + Dimethylbenzimidazole <=> Nicotinate + N1-(5-Phospho-alpha-D-ribosyl)-5,6-dimethylbenzimidazole + H+ (R04148, EC 2.4.2.21). Catalysed by nicotinate-nucleotide--dimethylbenzimidazole phosphoribosyltransferase: cobT (NGC85_08605).
  Coproporphyrin III => Fe-coproporphyrin III. Fe-coproporphyrin III + 2 H+ <=> Coproporphyrin III + Fe2+ (R11329, EC 4.99.1.9). Catalysed by protoporphyrin/coproporphyrin ferrochelatase: hemH.
  Quinolinate => Nicotinate D-ribonucleotide. Nicotinate D-ribonucleotide + Diphosphate + CO2 <=> Quinolinate + 5-Phospho-alpha-D-ribose 1-diphosphate (R03348, EC 2.4.2.19). Catalysed by nicotinate-nucleotide pyrophosphorylase (carboxylating): nadC (NGC85_16540).
  7,8-Dihydroneopterin => 6-(Hydroxymethyl)-7,8-dihydropterin. 7,8-Dihydroneopterin <=> Glycolaldehyde + 6-(Hydroxymethyl)-7,8-dihydropterin (R03504, EC 4.1.2.25). Catalysed by 7,8-dihydroneopterin aldolase/epimerase/oxygenase: folB (NGC85_09325).
  6-(Hydroxymethyl)-7,8-dihydropterin => Dihydropteroate. 6-(Hydroxymethyl)-7,8-dihydropterin + 4-Aminobenzoate <=> Dihydropteroate + H2O (R03066, EC 2.5.1.15). Catalysed by dihydropteroate synthase: folP (NGC85_04380).
  6-Hydroxymethyl-7,8-dihydropterin diphosphate => Dihydropteroate. 6-Hydroxymethyl-7,8-dihydropterin diphosphate + 4-Aminobenzoate <=> Diphosphate + Dihydropteroate (R03067, EC 2.5.1.15). Catalysed by dihydropteroate synthase: folP.
  D-Glucose 1-phosphate => UDP-glucose. UTP + D-Glucose 1-phosphate <=> Diphosphate + UDP-glucose (R00289, EC 2.7.7.9). Catalysed by UTP--glucose-1-phosphate uridylyltransferase: galU (NGC85_16420).
  Pantetheine 4'-phosphate => Dephospho-CoA. ATP + Pantetheine 4'-phosphate <=> Diphosphate + Dephospho-CoA (R03035, EC 2.7.7.3). Catalysed by pantetheine-phosphate adenylyltransferase: coaD (NGC85_12575).
  L-Glutamine => Carbamoyl phosphate. 2 ATP + L-Glutamine + HCO3- + H2O <=> 2 ADP + Orthophosphate + L-Glutamate + Carbamoyl phosphate (R00575, EC 6.3.5.5). Catalysed by carbamoyl-phosphate synthase large subunit: carB (NGC85_04340); carbamoyl-phosphate synthase small subunit: carA (NGC85_04345).
  Orotate + 5-Phospho-alpha-D-ribose 1-diphosphate => Orotidine 5'-phosphate. Orotidine 5'-phosphate + Diphosphate <=> Orotate + 5-Phospho-alpha-D-ribose 1-diphosphate (R01870, EC 2.4.2.10). Catalysed by orotate phosphoribosyltransferase: pyrE (NGC85_00670).
  Orotidine 5'-phosphate => UMP. Orotidine 5'-phosphate <=> UMP + CO2 (R00965, EC 4.1.1.23). Catalysed by orotidine-5'-phosphate decarboxylase: pyrF (NGC85_08805).
  Iminoaspartate => Quinolinate. Quinolinate + 2 H2O + Orthophosphate <=> Iminoaspartate + Glycerone phosphate (R04292, EC 2.5.1.72). Catalysed by quinolinate synthase: nadA (NGC85_13350).
  GTP => (8S)-3',8-Cyclo-7,8-dihydroguanosine 5'-triphosphate. GTP + S-Adenosyl-L-methionine + Reduced acceptor <=> (8S)-3',8-Cyclo-7,8-dihydroguanosine 5'-triphosphate + 5'-Deoxyadenosine + L-Methionine + Acceptor (R09394, EC 4.1.99.22). Catalysed by GTP 3',8-cyclase: moaA (NGC85_07570).
  8-Amino-7-(carboxyamino)nonanoate => Dethiobiotin. 8-Amino-7-(carboxyamino)nonanoate + ATP <=> Dethiobiotin + ADP + Orthophosphate (R12934, EC 6.3.3.3). Catalysed by dethiobiotin synthetase: bioD.
  5,10-Methylenetetrahydrofolate <=> 5,10-Methenyltetrahydrofolate. 5,10-Methylenetetrahydrofolate + NADP+ <=> 5,10-Methenyltetrahydrofolate + NADPH (R01220, EC 1.5.1.5). Catalysed by methylenetetrahydrofolate dehydrogenase (NADP+) / methenyltetrahydrofolate cyclohydrolase: folD (NGC85_04730).
  5,10-Methenyltetrahydrofolate <=> 10-Formyltetrahydrofolate. 5,10-Methenyltetrahydrofolate + H2O <=> 10-Formyltetrahydrofolate + H+ (R01655, EC 3.5.4.9). Catalysed by methylenetetrahydrofolate dehydrogenase (NADP+) / methenyltetrahydrofolate cyclohydrolase: folD.
  4-Amino-4-deoxychorismate => 4-Aminobenzoate. 4-Amino-4-deoxychorismate <=> 4-Aminobenzoate + Pyruvate (R05553, EC 4.1.3.38). Catalysed by 4-amino-4-deoxychorismate lyase: pabC (NGC85_05600).
  Heme => Heme O. Heme + H2O + trans,trans-Farnesyl diphosphate <=> Heme O + Diphosphate (R07411, EC 2.5.1.141). Catalysed by heme o synthase: cyoE (NGC85_06380).
  GTP => 7,8-Dihydroneopterin 3'-triphosphate. GTP + H2O <=> 7,8-Dihydroneopterin 3'-triphosphate + Formate (R00424, EC 3.5.4.16). Catalysed by GTP cyclohydrolase IA: folE (NGC85_11570); GTP cyclohydrolase IB: folE2 (NGC85_11125).
  4-Methyl-5-(2-phosphooxyethyl)thiazole + 4-Amino-5-hydroxymethyl-2-methylpyrimidine diphosphate => Thiamin monophosphate. 4-Amino-5-hydroxymethyl-2-methylpyrimidine diphosphate + 4-Methyl-5-(2-phosphooxyethyl)thiazole <=> Diphosphate + Thiamin monophosphate (R03223, EC 2.5.1.3). Catalysed by thiamine-phosphate pyrophosphorylase: thiE.
  5-(2-Hydroxyethyl)-4-methylthiazole => 4-Methyl-5-(2-phosphooxyethyl)thiazole. ATP + 5-(2-Hydroxyethyl)-4-methylthiazole <=> ADP + 4-Methyl-5-(2-phosphooxyethyl)thiazole (R04448, EC 2.7.1.50). Catalysed by hydroxyethylthiazole kinase: thiM (NGC85_10550).
  Enzyme N6-(dihydrolipoyl)lysine <=> Enzyme N6-(lipoyl)lysine. Enzyme N6-(dihydrolipoyl)lysine + NAD+ <=> Enzyme N6-(lipoyl)lysine + NADH + H+ (R07618, EC 1.8.1.4). Catalysed by dihydrolipoyl dehydrogenase: lpdA (NGC85_04245).
  L-Methionine => S-Adenosyl-L-methionine. Orthophosphate + Diphosphate + S-Adenosyl-L-methionine <=> ATP + L-Methionine + H2O (R00177, EC 2.5.1.6). Catalysed by S-adenosylmethionine synthetase: metK (NGC85_07180).
  Nicotinamide => Nicotinate. Nicotinamide + H2O <=> Nicotinate + Ammonia (R01268, EC 3.5.1.19). Catalysed by nicotinamidase/pyrazinamidase: pncA (NGC85_00335).
  Nicotinate => Nicotinate D-ribonucleotide. Nicotinate D-ribonucleotide + Diphosphate + ADP + Orthophosphate <=> Nicotinate + 5-Phospho-alpha-D-ribose 1-diphosphate + ATP + H2O + H+ (R01724, EC 6.3.4.21). Catalysed by nicotinate phosphoribosyltransferase: pncB (NGC85_00410).

## Modules complete in this genome
  Adenine ribonucleotide biosynthesis, IMP => ADP,ATP (M00049)
  Glutathione biosynthesis, glutamate => glutathione (M00118)
  Coenzyme A biosynthesis, pantothenate => CoA (M00120)
  Heme biosynthesis, plants and bacteria, glutamate => heme (M00121)
  Biotin biosynthesis, pimeloyl-ACP/CoA => biotin (M00123)
  Pimeloyl-ACP biosynthesis, BioC-BioH pathway, malonyl-ACP => pimeloyl-ACP (M00572)
  Lipoic acid biosynthesis, plants and bacteria, octanoyl-ACP => dihydrolipoyl-E2/H (M00881)
